AGORA2 Fusobacterium necrophorum subsp funduliforme 1 1 36S: Purine catabolism
Organism: Fusobacterium necrophorum subsp funduliforme 1 1 36S
7 reactions and 4 genes.

1. 5aizc decarboxylase (5AIZCDC), EC 4.1.1.21
   5-amino-1-(5-phospho-D-ribosyl)imidazole-4-carboxylate + H+ -> 5-amino-1-(5-phospho-D-ribosyl)imidazole + CO2  (cytosol)
   Genes: (Fusobacterium_necrophorum_subsp_funduliforme_1_1_36S__.RAST.CDS.1596 and unknown gene) or Fusobacterium_necrophorum_subsp_funduliforme_1_1_36S__.RAST.CDS.1596

2. Purine-Nucleoside Phosphorylase (Deoxyadenosine) (PUNP2), EC 2.4.2.1
   2-deoxyadenosine + phosphate <-> 2-Deoxy-D-ribose 1-phosphate + Adenine  (cytosol)
   Genes: Fusobacterium_necrophorum_subsp_funduliforme_1_1_36S__.RAST.CDS.51

3. Purine-Nucleoside Phosphorylase (Deoxyguanosine) (PUNP4), EC 2.4.2.1, 2.4.2.4
   Deoxyguanosine + phosphate <-> 2-Deoxy-D-ribose 1-phosphate + Guanine  (cytosol)
   Genes: Fusobacterium_necrophorum_subsp_funduliforme_1_1_36S__.RAST.CDS.51

4. Purine-Nucleoside Phosphorylase (Deoxyinosine) (PUNP6), EC 2.4.2.1, 2.4.2.4
   Deoxyinosine + phosphate <-> 2-Deoxy-D-ribose 1-phosphate + Hypoxanthine  (cytosol)
   Genes: Fusobacterium_necrophorum_subsp_funduliforme_1_1_36S__.RAST.CDS.51

5. Purine-Nucleoside Phosphorylase (Inosine) (PUNP5), EC 2.4.2.1, 2.4.2.15
   Inosine + phosphate <-> Hypoxanthine + alpha-D-Ribose 1-phosphate  (cytosol)
   Genes: Fusobacterium_necrophorum_subsp_funduliforme_1_1_36S__.RAST.CDS.51

6. Purine-Nucleoside Phosphorylase (Guanosine) (PUNP3), EC 2.4.2.1, 2.4.2.15
   Guanosine + phosphate <-> Guanine + alpha-D-Ribose 1-phosphate  (cytosol)
   Genes: Fusobacterium_necrophorum_subsp_funduliforme_1_1_36S__.RAST.CDS.51

7. Xanthine phosphoribosyltransferase, reversible (XPPTr), EC 2.4.2.22, 2.4.2.8
   Diphosphate + Xanthosine 5-phosphate <-> 5-Phospho-alpha-D-ribose 1-diphosphate + Xanthine  (cytosol)
   Genes: Fusobacterium_necrophorum_subsp_funduliforme_1_1_36S__.RAST.CDS.2094 or Fusobacterium_necrophorum_subsp_funduliforme_1_1_36S__.RAST.CDS.1811

Genes: Fusobacterium_necrophorum_subsp_funduliforme_1_1_36S__.RAST.CDS.1596, Fusobacterium_necrophorum_subsp_funduliforme_1_1_36S__.RAST.CDS.51, Fusobacterium_necrophorum_subsp_funduliforme_1_1_36S__.RAST.CDS.2094, Fusobacterium_necrophorum_subsp_funduliforme_1_1_36S__.RAST.CDS.1811